SRR9275396.asm1 (Gibbons-Lab/2021_microbiome_course_data): Folate biosynthesis
Organism: an organism or community that the file does not name
5 reactions and 3 genes.
The model file names no subsystems; reactions are grouped by the subsystem or pathway that their identifiers have in BiGG, VMH, KEGG or MetaCyc, so a group may be only a fragment of its pathway.

1. Dihydrofolate:NAD+ oxidoreductase, EC 1.5.1.3
   Folate + H+ + NADH => 7,8-Dihydrofolate + NAD+  (cytosol)
   Genes: k141_125_54
   KEGG R02235; MetaNetX MNXR97399

2. Dihydroneopterin aldolase
   Dihydroneopterin => 2 Amino 4 hydroxy 6 hydroxymethyl 7 8 dihydropteridine + Glycolaldehyde  (cytosol)
   Genes: k141_153_2
   MetaNetX MNXR138235

3. Dihydropteroate synthase
   2 Amino 4 hydroxy 6 hydroxymethyl 7 8 dihydropteridine + 4-Aminobenzoate => Dihydropteroate + H2O  (cytosol)
   Genes: k141_103_55
   MetaNetX MNXR142732

4. 5,6,7,8-Tetrahydrofolate:NAD+ oxidoreductase, EC 1.5.1.3
   Folate + 2 H+ + 2 NADH => 2 NAD+ + 5,6,7,8-Tetrahydrofolate  (cytosol)
   Genes: k141_125_54
   KEGG R00937; MetaNetX MNXR104809

5. 5,6,7,8-Tetrahydrofolate:NADP+ oxidoreductase, EC 1.5.1.3
   Folate + 2 H+ + 2 NADPH => 2 NADP+ + 5,6,7,8-Tetrahydrofolate  (cytosol)
   Genes: k141_125_54
   KEGG R00940; MetaNetX MNXR104810